Cardiolipin Biosynthesis CL(22:6(4Z,7Z,10Z,13Z,16Z,19Z)/18:4(6Z,9Z,12Z,15Z)/22:6(4Z,7Z,10Z,13Z,16Z,19Z)/18:1(9Z)) (SMP0245212)

Organism: Homo sapiens
Category: Metabolite Pathway / Metabolic

Summary:
Cardiolipin (CL) is an important component of the inner mitochondrial membrane where it constitutes about 20% of the total lipid composition. It is essential for the optimal function of numerous enzymes that are involved in mitochondrial energy metabolism (Wikipedia). Cardiolipin biosynthesis occurs mainly in the mitochondria, but there also exists an alternative synthesis route for CDP-diacylglycerol that takes place in the endoplasmic reticulum. This second route may supplement this pathway. All membrane-localized enzymes are coloured dark green in the image. First, dihydroxyacetone phosphate (or glycerone phosphate) from glycolysis is used by the cytosolic enzyme glycerol-3-phosphate dehydrogenase [NAD(+)] to synthesize sn-glycerol 3-phosphate. Second, the mitochondrial outer membrane enzyme glycerol-3-phosphate acyltransferase esterifies an acyl-group to the sn-1 position of sn-glycerol 3-phosphate to form 1-acyl-sn-glycerol 3-phosphate (lysophosphatidic acid or LPA). Third, the enzyme 1-acyl-sn-glycerol-3-phosphate acyltransferase converts LPA into phosphatidic acid (PA or 1,2-diacyl-sn-glycerol 3-phosphate) by esterifying an acyl-group to the sn-2 position of the glycerol backbone. PA is then transferred to the inner mitochondrial membrane to continue cardiolipin synthesis. Fourth, magnesium-dependent phosphatidate cytidylyltransferase catalyzes the conversion of PA into CDP-diacylglycerol. Fifth, CDP-diacylglycerol--glycerol-3-phosphate 3-phosphatidyltransferase synthesizes phosphatidylglycerophosphate (PGP). Sixth, phosphatidylglycerophosphatase and protein-tyrosine phosphatase dephosphorylates PGP to form phosphatidylglycerol (PG). Last, cardiolipin synthase catalyzes the synthesis of cardiolipin by transferring a phosphatidyl group from a second CDP-diacylglycerol to PG. It requires a divalent metal cation cofactor.

Proteins:
Glycerol-3-phosphate dehydrogenase [NAD(+)], cytoplasmic (GPD1, P21695); 1-Acyl-sn-glycerol-3-phosphate acyltransferase epsilon (AGPAT5, Q9NUQ2); Phosphatidate cytidylyltransferase 2 (CDS2, O95674); CDP-diacylglycerol--glycerol-3-phosphate 3-phosphatidyltransferase, mitochondrial (PGS1, Q32NB8); Phosphatidylglycerophosphatase and protein-tyrosine phosphatase 1 (PTPMT1, Q8WUK0); Cardiolipin synthase (CRLS1, Q9UJA2); Glycerol-3-phosphate acyltransferase

Genes in the diagram:
GPAM

Metabolites:
CDP-DG(22:6(4Z,7Z,10Z,13Z,16Z,19Z)/18:1(9Z)); Coenzyme A; Cytidine monophosphate; Cytidine triphosphate; Dihydroxyacetone phosphate; Docosahexaenoyl-CoA; Glycerol 3-phosphate; Hydrogen Ion; LysoPA(22:6(4Z,7Z,10Z,13Z,16Z,19Z)/0:0); NAD; NADH; PA(22:6(4Z,7Z,10Z,13Z,16Z,19Z)/18:4(6Z,9Z,12Z,15Z)); PG(16:0/16:0); Phosphate; Pyrophosphate; Stearidonoyl-CoA; Water

Reactions among these elements:
1. Dihydroxyacetone phosphate + NADH => Glycerol 3-phosphate + NAD; catalyst: Glycerol-3-phosphate dehydrogenase [NAD(+)], cytoplasmic (GPD1)
2. Docosahexaenoyl-CoA + Glycerol 3-phosphate => Coenzyme A + LysoPA(22:6(4Z,7Z,10Z,13Z,16Z,19Z)/0:0); catalyst: Glycerol-3-phosphate acyltransferase (GPAM)

References:
PMID 16678169, PMID 21173190, PMID 22409430, PMID 18238778, PMID 24549054, PMID 7772607, PMID 14702039, PMID 17974005